224914.11 (emmamglass/ProbioticsAndWomensHealth): Porphyrin and chlorophyll metabolism
Organism: Brucella melitensis bv. 1 str. 16M
49 reactions and 53 genes.
The model file names no subsystems; reactions are grouped by the subsystem or pathway that their identifiers have in BiGG, VMH, KEGG or MetaCyc, so a group may be only a fragment of its pathway.
Gene identifiers with a prefix, such as bme:BMEI1099, appear to be sequence matches in KEGG and can belong to other species.

- Nicotinate ribonucleotide + Dimethylbenzimidazole ⇌ Niacin + alpha-Ribazole 5'-phosphate + H+ in the cytosol. CobT (EC 2.4.2.21), encoded by bme:BMEI1099 or bpl:BURPS1106A_1037.
- H2O + alpha-Ribazole 5'-phosphate → alpha-Ribazole + Phosphate in the cytosol. alpha-ribazole 5-phosphate phosphatase (EC 3.1.3.73), encoded by kre:GWK63_00375.
- alpha-Ribazole + Adenosylcobinamide-GDP ⇌ Calomide + H+ + GMP in the cytosol. Cobs (EC 2.7.8.26), encoded by bme:BMEI1100.
- Cbl + ATP ⇌ Calomide + Triphosphate in the cytosol. Atp:Cob(I)Alamin Co-Beta-Adenosyltransferase (EC 2.5.1.17), encoded by tto:Thethe_02117 or bme:BMEI0092 or bmel:DK63_732.
- Cobinamide + ATP ⇌ Triphosphate + Adenosyl cobinamide in the cytosol. ATP:cobinamide Cobeta-adenosyltransferase (EC 2.5.1.17), encoded by tto:Thethe_02117 or bme:BMEI0092 or bmel:DK63_732.
- Cob(I)yrinate diamide + ATP ⇌ Adenosyl cobyrinate diamide + Triphosphate in the cytosol. ATP:cob(I)yrinic acid-a,c-diamide Cobeta-adenosyltransferase (EC 2.5.1.17), encoded by tto:Thethe_02117 or bme:BMEI0092 or bmel:DK63_732.
- Adenosyl cobyrinate diamide + 4 H2O + 4 ATP + 4 L-Glutamine ⇌ Adenosylcobyric acid + 4 ADP + 4 Phosphate + 4 L-Glutamate + 4 H+ in the cytosol. adenosylcobyric acid synthase (glutamine-hydrolysing) (EC 6.3.5.10), encoded by bme:BMEI0690.
- Cobyrinate + 2 H2O + 2 ATP + 2 L-Glutamine ⇌ Cob(II)yrinate diamide + 2 ADP + 2 Phosphate + 2 L-Glutamate + 2 H+ in the cytosol. Cobyrinate:L-Glutamine Amido-Ligase (Adp-Forming) (EC 6.3.5.11), encoded by bme:BMEI0705.
- Hydrogenobyrinate + 2 H2O + 2 ATP + 2 L-Glutamine ⇌ Hydrogenobyrinate diamide + 2 ADP + 2 Phosphate + 2 L-Glutamate + 2 H+ in the cytosol. rxn06887 (EC 6.3.5.9), encoded by bme:BMEI0705.
- H2O + ATP + Co2+ + Hydrogenobyrinate diamide ⇌ ADP + Phosphate + 5 H+ + Cob(II)yrinate diamide in the cytosol. Hydrogenobyrinic-Acid-A,C-Diamide:Cobalt Cobalt-Ligase (Adp-Forming) (EC 6.6.1.2), encoded by shn:Shewana3_4201 or bme:BMEI0050 or bme:BMEI0695 or bmel:DK63_1385.
- FMNH2 + 2 Cob(II)yrinate diamide ⇌ FMN + 2 H+ + 2 Cob(I)yrinate diamide in the cytosol. cob(II)yrinic acid-a,c-diamide:FMN oxidoreductase (EC 1.16.8.1), encoded by bme:BMEI0709.
- (R)-1-Aminopropan-2-yl phosphate + Adenosylcobyric acid + ATP ⇌ Adenosyl cobinamide phosphate + ADP + Phosphate + H+ in the cytosol. Adenosylcobinamide-Phosphate Synthase (EC 6.3.1.10), encoded by bme:BMEI0706 or bme:BMEI0707.
- GTP + Adenosyl cobinamide ⇌ GDP + H+ + Adenosyl cobinamide phosphate in the cytosol. rxn04413 (EC 2.7.1.156), encoded by bme:BMEI0693.
- GTP + Adenosyl cobinamide phosphate ⇌ Adenosylcobinamide-GDP + PPi in the cytosol. Adenosyl cobinamide phosphate guanyltransferase (EC 2.7.7.62), encoded by bme:BMEI0693.
- Adenosyl cobinamide + ATP ⇌ Adenosyl cobinamide phosphate + ADP + H+ in the cytosol. Adenosyl cobinamide kinase (EC 2.7.1.156), encoded by bme:BMEI0693.
- 1-Aminopropan-2-ol + ATP + Adenosylcobyric acid ⇌ Adenosyl cobinamide + ADP + Phosphate + H+ in the cytosol. adenosylcobyric acid:(R)-1-aminopropan-2-ol ligase (ADP-forming) (EC 6.3.1.10), encoded by bme:BMEI0706 or bme:BMEI0707.
- 4 Fe2+ + O2 + 4 H+ ⇌ 4 fe3 + 2 H2O in the cytosol. Ferroxidase, Iron Ii:Oxygen Oxidoreductase (EC 1.16.3.1), encoded by bme:BMEII0704 or mmas:MYMAC_001868.
- UroporphyrinogenI + 4 H+ → CoproporphyrinogenI + 4 CO2 in the cytosol. RXN-10642 (EC 4.1.1.37), encoded by bme:BMEI0001.
- Cobalt-precorrin 3 + S-Adenosyl-L-methionine ⇌ Cobalt-precorrin 4 + S-Adenosyl-homocysteine + H+ in the cytosol. precorrin-3B C17-methyltransferase (EC 2.1.1.131), encoded by bme:BMEI0712 or bme:BMEI0700.
- Cobalt-precorrin 5B + S-Adenosyl-L-methionine ⇌ Cobalt-precorrin 6 + S-Adenosyl-homocysteine + H+ in the cytosol. S-Adenosyl-L-Methionine:Cobalt-Precorrin-5B (C1)-Methyltransferase (EC 2.1.1.195), encoded by pth:PTH_0951 or bme:BMEI0703 or fpra:CG447_11805 or fpr:FP2_02770.
- UroporphyrinogenIII + 2 S-Adenosyl-L-methionine ⇌ Precorrin 2 + 2 S-Adenosyl-homocysteine + H+ in the cytosol. Uroporphyrinogen Methyltransferase (EC 2.1.1.107), encoded by bme:BMEI0704 or bcet:V910_101794.
- Precorrin 4 + S-Adenosyl-L-methionine ⇌ Precorrin 5 + S-Adenosyl-homocysteine + H+ in the cytosol. S-adenosyl-L-methionine:precorrin-4 C11 methyltransferase (EC 2.1.1.133), encoded by bmel:DK63_726 or theu:HPC62_15450.
- Cobalt-precorrin 4 + S-Adenosyl-L-methionine ⇌ Cobalt-precorrin 5 + S-Adenosyl-homocysteine in the cytosol. Precorrin-4 C11-Methyltransferase (EC 2.1.1.133), encoded by bmel:DK63_726 or theu:HPC62_15450.
- S-Adenosyl-L-methionine + Precorrin 2 ⇌ Precorrin 3A + S-Adenosyl-homocysteine + H+ in the cytosol. S-Adenosyl-L-methionine:precorrin-4 C20-methyltransferase (EC 2.1.1.130), encoded by bme:BMEI0713.
- S-Adenosyl-L-methionine + Cobalt-precorrin 2 ⇌ Cobalt-factor III + S-Adenosyl-homocysteine + H+ in the cytosol. S-adenosyl-L-methionine:cobalt-factor-II C20-methyltransferase (EC 2.1.1.151), encoded by bme:BMEI0713.
- Precorrin 3B + S-Adenosyl-L-methionine ⇌ Precorrin 4 + S-Adenosyl-homocysteine + 2 H+ in the cytosol. S-Adenosyl-L-methionine:precorrin-3B C17-methyltransferase (EC 2.1.1.131), encoded by bme:BMEI0712 or bme:BMEI0700.
- H2O + S-Adenosyl-L-methionine + Precorrin 5 ⇌ S-Adenosyl-homocysteine + Acetate + 2 H+ + Precorrin 6A in the cytosol. Precorrin 5 <=> Precorrin 6X (EC 2.1.1.152), encoded by mbry:B1812_16085.
- Precorrin 6B + 2 S-Adenosyl-L-methionine ⇌ Precorrin 8 + CO2 + 2 S-Adenosyl-homocysteine + 2 H+ in the cytosol. S-Adenosyl-L-Methionine:1-Precorrin-6Y C5,15-Methyltransferase (C-12-Decarboxylating) (EC 2.1.1.132), encoded by bmz:BM28_A1296.
- 3 H+ + Precorrin 8 ⇌ Hydrogenobyrinate in the cytosol. Precorrin 8X 11,12-methylmutase (EC 5.4.1.2, 5.4.99.61), encoded by bme:BMEI0714.
- Precorrin 6B + NADP ⇌ Precorrin 6A + NADPH + H+ in the cytosol. precorrin-6Y:NADP+ oxidoreductase (EC 1.3.1.54), encoded by bme:BMEI0702.
- NADH + O2 + 2 H+ + Precorrin 3A ⇌ Precorrin 3B + H2O + NAD in the cytosol. precorrin-3A,NADH:oxygen oxidoreductase (20-hydroxylating) (EC 1.14.13.83), encoded by bmel:DK63_712.
- H2O + Cobalt-precorrin 5 ⇌ H+ + Acetaldehyde + Cobalt-precorrin 5B in the cytosol. Cobalt-Precorrin5A Hydrolase (EC 3.7.1.12), encoded by bme:BMEI0712.
- NAD + Precorrin 2 ⇌ NADH + 2 H+ + Sirohydrochlorin in the cytosol. S-Adenosyl-L-methionine:uroporphyrin-III C-methyltransferase (EC 1.3.1.76), encoded by bcet:V910_101794.
- Co2+ + Sirohydrochlorin ⇌ Cobalt-precorrin 2 + 2 H+ in the cytosol. Anaerobic Cobalt Chelatase (EC 4.99.1.3), encoded by kal:KALB_1452.
- Sirohydrochlorin + Fe2+ ⇌ Siroheme + 2 H+ in the cytosol. Sirohydrochlorin Ferrochelatase (EC 4.99.1.4), encoded by bcet:V910_101794.
- NADPH + 2 H+ + Cobalt-precorrin 6 ⇌ Cobalt-precorrin 6B + NADP in the cytosol. precorrin-6A reductase (EC 1.3.1.54), encoded by bme:BMEI0702.
- Cobalt-precorrin 8 ⇌ H+ + Cobyrinate in the cytosol. precorrin-8X methylmutase (EC 5.4.1.2, 5.4.99.60), encoded by bme:BMEI0714.
- L-Glutamate1-semialdehyde ⇌ 5-Aminolevulinate in the cytosol. (S)-4-Amino-5-oxopentanoate 4,5-aminomutase (EC 5.4.3.8), encoded by bme:BMEII0192 or bmw:BMNI_II0399 or nfa:NFA_14400.
- 2 5-Aminolevulinate → 2 H2O + H+ + Porphobilinogen in the cytosol. 5-Aminolevulinate hydro-lyase(adding 5-aminolevulinate and (EC 4.2.1.24), encoded by bme:BMEI1197.
- 4 Porphobilinogen + H2O → 4 NH3 + Hydroxymethylbilane in the cytosol. (4-[2-carboxyethyl]-3-[carboxymethyl]pyrrol-2-yl)methyltransferase (hydrolysing) (EC 2.5.1.61, 4.3.1.8), encoded by bmz:BM28_A1876.
- Hydroxymethylbilane ⇌ H2O + UroporphyrinogenIII in the cytosol. Hydroxymethylbilane hydro-lyase(cyclizing) (EC 4.2.1.75), encoded by bme:BMEI0177.
- 4 H+ + UroporphyrinogenIII → 4 CO2 + CoproporphyrinogenIII in the cytosol. Uroporphyrinogen Iii Decarboxylase (EC 4.1.1.37), encoded by bme:BMEI0001.
- 2 S-Adenosyl-L-methionine + CoproporphyrinogenIII ⇌ 2 L-Methionine + ProtoporphyrinogenIX + 2 5'-Deoxyadenosine + 2 CO2 in the cytosol. Coproporphyrinogen-Iii:S-Adenosyl-L-Methionine Oxidoreductase(Decarboxylating) (EC 1.3.98.3, 1.3.99.22), encoded by ddt:AAY81_05940 or tro:trd_1436 or bme:BMEI1293 or bme:BMEII0096.
- O2 + 2 H+ + CoproporphyrinogenIII → 2 H2O + 2 CO2 + ProtoporphyrinogenIX in the cytosol. Coproporphyrinogen Iii Oxidase (EC 1.3.3.3), encoded by bmel:DK63_956.
- Mg + Protoporphyrin + H2O + ATP ⇌ Mg-protoporphyrin IX + ADP + Phosphate + 3 H+ in the cytosol. Magnesium-protoporphyrin IX chelatase (EC 6.6.1.1), encoded by bub:BW23_68 or mka:MK0192.
- Protoporphyrin + Fe2+ ⇌ Heme + 2 H+ in the cytosol. FCLT (EC 4.99.1.1), encoded by bme:BMEII0018.
- Heme + Farnesyldiphosphate + H2O ⇌ hemeO + PPi + H+ in the cytosol. Heme O Biosynthesis (EC 2.5.1.-), encoded by bme:BMEI1464.
- Bilirubin + NAD ⇌ Biliverdin + NADH + H+ in the cytosol. Bilirubin:NAD+ oxidoreductase (EC 1.3.1.24), encoded by npu:Npun_R3726.
- NADPH + H+ + Biliverdin ⇌ NADP + Bilirubin in the cytosol. Biliverdin Reductase (Nad(P)H) (EC 1.3.1.24), encoded by npu:Npun_R3726.

Genes: bme:BMEI0705, ddt:AAY81_05940, tro:trd_1436, bme:BMEI1293, bme:BMEII0096, bme:BMEI1099, bpl:BURPS1106A_1037, bme:BMEI1464, pth:PTH_0951, bme:BMEI0703, fpra:CG447_11805, fpr:FP2_02770, bme:BMEI0704, bcet:V910_101794, kal:KALB_1452, bme:BMEII0704, mmas:MYMAC_001868, bme:BMEI1100, bmel:DK63_726, theu:HPC62_15450, bme:BMEI0001, bme:BMEI0706, bme:BMEI0707, bme:BMEI0713, bmel:DK63_712, bme:BMEI0690, bme:BMEI0712, bme:BMEI0700, tto:Thethe_02117, bme:BMEI0092, bmel:DK63_732, shn:Shewana3_4201, bme:BMEI0050, bme:BMEI0695, bmel:DK63_1385, bme:BMEI0702, mbry:B1812_16085, bmz:BM28_A1296, bme:BMEI0714, bme:BMEI0177, bme:BMEII0192, bmw:BMNI_II0399, nfa:NFA_14400, bme:BMEI0709, bme:BMEI0693, bub:BW23_68, mka:MK0192, bme:BMEII0018, bmz:BM28_A1876, bmel:DK63_956, bme:BMEI1197, npu:Npun_R3726, kre:GWK63_00375